Porphyrin and chlorophyll metabolism in an organism or community that the file does not name
Subsystem of Ruminiclostridium_6 (cgj-tang/MAMBO_MCMC_run), a genome-scale metabolic model of an organism or community that the file does not name. It holds 21 reactions and 10 genes.
The model file names no subsystems; reactions are grouped by the subsystem or pathway that their identifiers have in BiGG, VMH, KEGG or MetaCyc, so a group may be only a fragment of its pathway.

reaction | equation | compartment | EC | gene rule | PMID
rxn02897_c0: Nicotinate-nucleotide:dimethylbenzimidazole | Nicotinate ribonucleotide + Dimethylbenzimidazole <-> H+ + Niacin + alpha-Ribazole 5'-phosphate | cytosol_0 | 2.4.2.21 | kb|g.2148.peg.1719 | -
rxn03150_c0: alpha-ribazole 5-phosphate phosphatase | H2O + alpha-Ribazole 5'-phosphate -> Phosphate + H+ + alpha-Ribazole | cytosol_0 | 3.1.3.73 | kb|g.2148.peg.905 | -
rxn03538_c0: Adenosylcobalamin 5'-phosphate synthase | alpha-Ribazole + Adenosylcobinamide-GDP <-> GMP + Calomide | cytosol_0 | 2.7.8.26 | kb|g.2148.peg.2126 | -
rxn08194_c0: cob(I)alamin adenosyltransferase | ATP + Cbl <-> Calomide + Triphosphate | cytosol_0 | 2.5.1.17 | (kb|g.2148.peg.2464) or (kb|g.2148.peg.633) | -
rxn05029_c0: ATP:cobinamide Cobeta-adenosyltransferase | ATP + Cobinamide <-> Triphosphate + Adenosyl cobinamide | cytosol_0 | 2.5.1.17 | (kb|g.2148.peg.2464) or (kb|g.2148.peg.633) | -
rxn03535_c0: ATP:cob(I)yrinic acid-a,c-diamide Cobeta-adenosyltransferase | ATP + Cob(I)yrinate diamide <-> Triphosphate + Adenosyl cobyrinate diamide | cytosol_0 | 2.5.1.17 | (kb|g.2148.peg.2464) or (kb|g.2148.peg.633) | -
rxn03540_c0: adenosylcobyric acid synthase (glutamine-hydrolysing) | 4 H2O + 4 ATP + 4 L-Glutamine + Adenosyl cobyrinate diamide <-> 4 ADP + 4 Phosphate + 4 L-Glutamate + 4 H+ + Adenosylcobyric acid | cytosol_0 | 6.3.5.10 | kb|g.2148.peg.2090 | -
rxn06937_c0: L-Glutamate:tRNA(Glu) ligase (AMP-forming) | ATP + L-Glutamate + H+ + tRNA-Glu -> PPi + AMP + L-Glutamyl-tRNA-Glu | cytosol_0 | 6.1.1.17, 6.1.1.24 | kb|g.2148.peg.2444 | -
rxn05054_c0: adenosylcobyric acid:(R)-1-aminopropan-2-ol ligase (ADP-forming) | ATP + 1-Aminopropan-2-ol + Adenosylcobyric acid <-> ADP + Phosphate + H+ + Adenosyl cobinamide | cytosol_0 | 6.3.1.10 | kb|g.2148.peg.2222 | -
rxn03536_c0: Adenosyl cobinamide kinase | ATP + Adenosyl cobinamide -> ADP + H+ + Adenosyl cobinamide phosphate | cytosol_0 | 2.7.1.156 | unknown gene | -
rxn04384_c0: adenosylcobyric acid:(R)-1-aminopropan-2-yl phosphate ligase | ATP + (R)-1-Aminopropan-2-yl phosphate + Adenosylcobyric acid <-> ADP + Phosphate + 2 H+ + Adenosyl cobinamide phosphate | cytosol_0 | 6.3.1.10 | kb|g.2148.peg.2222 | -
rxn03537_c0: Adenosyl cobinamide phosphate guanyltransferase | GTP + H+ + Adenosyl cobinamide phosphate -> PPi + Adenosylcobinamide-GDP | cytosol_0 | 2.7.7.62 | unknown gene | -
rxn04385_c0: L-threonine-O-3-phosphate carboxy-lyase | H+ + L-Threonine phosphate -> CO2 + (R)-1-Aminopropan-2-yl phosphate | cytosol_0 | 4.1.1.81 | kb|g.2148.peg.2014 | -
rxn00060_c0: Porphobilinogen ammonia-lyase (polymerizing) | H2O + 4 Porphobilinogen -> 4 NH3 + Hydroxymethylbilane | cytosol_0 | 2.5.1.61, 4.3.1.8 | kb|g.2148.peg.2467 | -
rxn00224_c0: Protoporphyrin ferro-lyase | Heme + 2 H+ -> Protoporphyrin + Fe2+ | cytosol_0 | 4.99.1.1 | unknown gene | -
rxn02304_c0: Protoporphyrinogen-IX:oxygen oxidoreductase | 6 H2O + 2 Protoporphyrin -> 3 O2 + 2 ProtoporphyrinogenIX | cytosol_0 | 1.3.3.4 | unknown gene | -
rxn02303_c0: Coproporphyrinogen:oxygen oxidoreductase(decarboxylating) | 2 H2O + 2 CO2 + ProtoporphyrinogenIX -> O2 + 2 H+ + CoproporphyrinogenIII | cytosol_0 | 1.3.3.3 | unknown gene | -
rxn02288_c0: Uroporphyrinogen-III carboxy-lyase | 4 CO2 + CoproporphyrinogenIII -> 4 H+ + UroporphyrinogenIII | cytosol_0 | 4.1.1.37 | unknown gene | -
rxn02287_c0: S-Adenosyl-L-methionine:uroporphyrin-III C-methyltransferase | 2 S-Adenosyl-L-methionine + UroporphyrinogenIII -> 2 S-Adenosyl-homocysteine + 2 H+ + Precorrin 2 | cytosol_0 | 2.1.1.107 | unknown gene | -
rxn02774_c0: S-Adenosyl-L-methionine:uroporphyrin-III C-methyltransferase | NAD + Precorrin 2 -> NADH + H+ + Sirohydrochlorin | cytosol_0 | 1.3.1.76 | unknown gene | -
rxn02056_c0: S-Adenosyl-L-methionine:uroporphyrin-III C-methyltransferase | Sirohydrochlorin + Fe2+ -> 2 H+ + Siroheme | cytosol_0 | 4.99.1.4 | unknown gene | -

Genes: kb|g.2148.peg.2222, kb|g.2148.peg.1719, kb|g.2148.peg.2464, kb|g.2148.peg.633, kb|g.2148.peg.905, kb|g.2148.peg.2014, kb|g.2148.peg.2467, kb|g.2148.peg.2444, kb|g.2148.peg.2126, kb|g.2148.peg.2090